Others in Cutibacterium acnes HL043PA2
Subsystem of AGORA2 Cutibacterium acnes HL043PA2, a genome-scale metabolic model of Cutibacterium acnes HL043PA2, version 2.01. It holds 4 reactions and 14 genes.

1. NADH:asparagusate oxidoreductase (AGSTOR)
   Asparagusate + H+ + NADH <-> 3-Mercapto-2-mercaptomethylpropanoate + NAD+  (cytosol)
   Genes: WP_002520005.1

2. NADPH protein-disulfide oxidoreductase (PRODTHLOX)
   NADP+ + Protein dithiol <-> H+ + NADPH + Protein disulfide  (cytosol)
   Genes: HMPREF9571_RS09695 or HMPREF9571_RS03285 or HMPREF9571_RS07535 or HMPREF9571_RS09125 or HMPREF9571_RS07580 or HMPREF9571_RS00985 or HMPREF9571_RS08230 or HMPREF9571_RS01575 or HMPREF9571_RS08720

3. triphosphoribosyl-dephospho-CoA synthase (TPRDPCOAS)
   ATP + Dephospho-CoA + H+ <-> Adenine + 2-(5-triphosphoribosyl)-3-dephospho-CoA  (cytosol)
   Genes: WP_002514629.1 or HMPREF9571_RS11290 or HMPREF9571_RS04250

4. Peptide-methionine thioredoxin-disulfide S-oxidoreductase (TRDOXOX)
   H2O + Peptide-L-methionine + Oxidized thioredoxin <-> Peptide-L-methionine (R)-S-oxide + Reduced thioredoxin  (cytosol)
   Genes: HMPREF9571_RS04595